De Novo Triacylglycerol Biosynthesis TG(18:2(9Z,12Z)/18:3(6Z,9Z,12Z)/18:3(9Z,12Z,15Z)) (SMP0024299, PW025174)

Organism: Homo sapiens
Category: Metabolic

Summary
A triglyceride (TG, triacylglycerol, TAG, or triacylglyceride) is an ester derived from glycerol and three fatty acids. Triglycerides are the main constituents of body fat in humans and other animals, as well as vegetable fat. They are also present in the blood to enable the bidirectional transference of adipose fat and blood glucose from the liver, and are a major component of human skin oils. (Wikipedia) De novo biosynthesis of triglycerides is also known as the phosphatidic acid pathway, and it is mainly associated with the liver and adipose tissue. All membrane-localized enzymes are coloured dark green in the image. First, dihydroxyacetone phosphate (or glycerone phosphate) from glycolysis is used by the cytosolic enzyme glycerol-3-phosphate dehydrogenase [NAD(+)] to synthesize sn-glycerol 3-phosphate. Second, the mitochondrial outer membrane enzyme glycerol-3-phosphate acyltransferase esterifies an acyl-group to the sn-1 position of sn-glycerol 3-phosphate to form 1-acyl-sn-glycerol 3-phosphate (lysophosphatidic acid or LPA). The next three steps are localized to the endoplasmic reticulum membrane. The enzyme 1-acyl-sn-glycerol-3-phosphate acyltransferase converts LPA into phosphatidic acid (1,2-diacyl-sn-glycerol 3-phosphate) by esterifying an acyl-group to the sn-2 position of the glycerol backbone. Next, magnesium-dependent phosphatidate phosphatase catalyzes the conversion of phosphatidic acid into diacylglycerol. Last, the enzyme diacylglycerol O-acyltransferase synthesizes triacylglycerol from diacylglycerol and a fatty acyl-CoA.

Reactions and transport
1. NADH + Dihydroxyacetone phosphate + Hydrogen Ion => NAD + Glycerol 3-phosphate; catalysed by Glycerol-3-phosphate dehydrogenase [NAD(+)], cytoplasmic (GPD1)
2. Linoleoyl-CoA + Glycerol 3-phosphate => Coenzyme A + LPA(18:2(9Z,12Z)/0:0); catalysed by Glycerol-3-phosphate acyltransferase 1, mitochondrial (GPAM)
3. LPA(18:2(9Z,12Z)/0:0) + gamma-Linolenoyl-CoA => Coenzyme A + PA(18:2(9Z,12Z)/18:3(6Z,9Z,12Z)); catalysed by 1-acyl-sn-glycerol-3-phosphate acyltransferase alpha (AGPAT1)
4. PA(18:2(9Z,12Z)/18:3(6Z,9Z,12Z)) + Water => DG(18:2(9Z,12Z)/18:3(6Z,9Z,12Z)/0:0) + Phosphate; catalysed by Phosphatidate phosphatase LPIN1 (LPIN1)
5. DG(18:2(9Z,12Z)/18:3(6Z,9Z,12Z)/0:0) + alpha-Linolenoyl-CoA => Coenzyme A + TG(18:2(9Z,12Z)/18:3(6Z,9Z,12Z)/18:3(9Z,12Z,15Z)); catalysed by Diacylglycerol O-acyltransferase 1 (DGAT1)

Linked pathways
Glycolysis via Dihydroxyacetone phosphate

Proteins
Glycerol-3-phosphate acyltransferase 1, mitochondrial (GPAM, Q9HCL2); Glycerol-3-phosphate dehydrogenase [NAD(+)], cytoplasmic (GPD1, P21695); 1-acyl-sn-glycerol-3-phosphate acyltransferase alpha (AGPAT1, Q99943); Diacylglycerol O-acyltransferase 1 (DGAT1, O75907); Phosphatidate phosphatase LPIN1 (LPIN1, Q14693)

Metabolites
Coenzyme A; DG(18:2(9Z,12Z)/18:3(6Z,9Z,12Z)/0:0); Dihydroxyacetone phosphate; Glycerol 3-phosphate; Hydrogen Ion; LPA(18:2(9Z,12Z)/0:0); Linoleoyl-CoA; NAD; NADH; PA(18:2(9Z,12Z)/18:3(6Z,9Z,12Z)); Phosphate; TG(18:2(9Z,12Z)/18:3(6Z,9Z,12Z)/18:3(9Z,12Z,15Z)); Water; alpha-Linolenoyl-CoA; gamma-Linolenoyl-CoA

References
PMID 18238778, PMID 21873652, PMID 16214399, PMID 8944226, PMID 24549054, PMID 7772607, PMID 14702039, PMID 17974005